Cardiolipin Biosynthesis CL(i-13:0/18:2(9Z,11Z)/i-15:0/a-25:0)[rac] (SMP0407630)

Organism: Mus musculus
Category: Metabolite Pathway / Metabolic

Summary
Cardiolipin (CL) is an important component of the inner mitochondrial membrane where it constitutes about 20% of the total lipid composition. It is essential for the optimal function of numerous enzymes that are involved in mitochondrial energy metabolism (Wikipedia). Cardiolipin biosynthesis occurs mainly in the mitochondria, but there also exists an alternative synthesis route for CDP-diacylglycerol that takes place in the endoplasmic reticulum. This second route may supplement this pathway. All membrane-localized enzymes are coloured dark green in the image. First, dihydroxyacetone phosphate (or glycerone phosphate) from glycolysis is used by the cytosolic enzyme glycerol-3-phosphate dehydrogenase [NAD(+)] to synthesize sn-glycerol 3-phosphate. Second, the mitochondrial outer membrane enzyme glycerol-3-phosphate acyltransferase esterifies an acyl-group to the sn-1 position of sn-glycerol 3-phosphate to form 1-acyl-sn-glycerol 3-phosphate (lysophosphatidic acid or LPA). Third, the enzyme 1-acyl-sn-glycerol-3-phosphate acyltransferase converts LPA into phosphatidic acid (PA or 1,2-diacyl-sn-glycerol 3-phosphate) by esterifying an acyl-group to the sn-2 position of the glycerol backbone. PA is then transferred to the inner mitochondrial membrane to continue cardiolipin synthesis. Fourth, magnesium-dependent phosphatidate cytidylyltransferase catalyzes the conversion of PA into CDP-diacylglycerol. Fifth, CDP-diacylglycerol--glycerol-3-phosphate 3-phosphatidyltransferase synthesizes phosphatidylglycerophosphate (PGP). Sixth, phosphatidylglycerophosphatase and protein-tyrosine phosphatase dephosphorylates PGP to form phosphatidylglycerol (PG). Last, cardiolipin synthase catalyzes the synthesis of cardiolipin by transferring a phosphatidyl group from a second CDP-diacylglycerol to PG. It requires a divalent metal cation cofactor.

References
PMID 3027100, PMID 3755721, PMID 3015943, PMID 1721057, PMID 16682971, PMID 16141072